A KEGG organism pathway
Organism: Alteromonas macleodii Balearic Sea AD45 (Prokaryotes > Bacteria > other Gammaproteobacteria > Alteromonas)
The steps and any description are KEGG's general ones. This genome's genes are matched to them by orthology.

Reaction sequence 1:
1) Phosphoenolpyruvate + D-Erythrose 4-phosphate => 2-Dehydro-3-deoxy-D-arabino-heptonate 7-phosphate. Phosphoenolpyruvate + D-Erythrose 4-phosphate + H2O <=> 2-Dehydro-3-deoxy-D-arabino-heptonate 7-phosphate + Orthophosphate (R01826, EC 2.5.1.54). Catalysed by 3-deoxy-7-phosphoheptulonate synthase: AMBAS45_06160, AMBAS45_06595.
2) 2-Dehydro-3-deoxy-D-arabino-heptonate 7-phosphate => 3-Dehydroquinate. 2-Dehydro-3-deoxy-D-arabino-heptonate 7-phosphate <=> 3-Dehydroquinate + Orthophosphate (R03083, EC 4.2.3.4). Catalysed by 3-dehydroquinate synthase: aroB (AMBAS45_01955).
3) 3-Dehydroquinate <=> 3-Dehydroshikimate. 3-Dehydroquinate <=> 3-Dehydroshikimate + H2O (R03084, EC 4.2.1.10). Catalysed by 3-dehydroquinate dehydratase II: AMBAS45_19000.
4) 3-Dehydroshikimate <=> Shikimate. Shikimate + NADP+ <=> 3-Dehydroshikimate + NADPH + H+ (R02413, EC 1.1.1.25). Catalysed by shikimate dehydrogenase: aroE (AMBAS45_00160).
5) Shikimate => Shikimate 3-phosphate. ATP + Shikimate <=> ADP + Shikimate 3-phosphate (R02412, EC 2.7.1.71). Catalysed by shikimate kinase: aroK (AMBAS45_01960).
6) Shikimate 3-phosphate <=> 5-O-(1-Carboxyvinyl)-3-phosphoshikimate. Phosphoenolpyruvate + Shikimate 3-phosphate <=> Orthophosphate + 5-O-(1-Carboxyvinyl)-3-phosphoshikimate (R03460, EC 2.5.1.19). Catalysed by 3-phosphoshikimate 1-carboxyvinyltransferase: AMBAS45_10535.
7) 5-O-(1-Carboxyvinyl)-3-phosphoshikimate => Chorismate. 5-O-(1-Carboxyvinyl)-3-phosphoshikimate <=> Chorismate + Orthophosphate (R01714, EC 4.2.3.5). Catalysed by chorismate synthase: AMBAS45_05735.

Reaction sequence 2:
1) Chorismate => Anthranilate. Chorismate + Ammonia <=> Anthranilate + Pyruvate + H2O (R00985, EC 4.1.3.27). Catalysed by anthranilate synthase component I: AMBAS45_06785; anthranilate synthase component II: AMBAS45_06780. Alternatively: Chorismate + L-Glutamine <=> Anthranilate + Pyruvate + L-Glutamate (R00986, EC 4.1.3.27). Catalysed by anthranilate synthase component I: AMBAS45_06785; anthranilate synthase component II: AMBAS45_06780.
2) Anthranilate <=> N-(5-Phospho-D-ribosyl)anthranilate. N-(5-Phospho-D-ribosyl)anthranilate + Diphosphate <=> Anthranilate + 5-Phospho-alpha-D-ribose 1-diphosphate (R01073, EC 2.4.2.18). Catalysed by anthranilate phosphoribosyltransferase: AMBAS45_06775.
3) N-(5-Phospho-D-ribosyl)anthranilate <=> 1-(2-Carboxyphenylamino)-1-deoxy-D-ribulose 5-phosphate (R03509, EC 5.3.1.24). Catalysed by indole-3-glycerol phosphate synthase / phosphoribosylanthranilate isomerase: AMBAS45_06770.
4) 1-(2-Carboxyphenylamino)-1-deoxy-D-ribulose 5-phosphate <=> Indoleglycerol phosphate. 1-(2-Carboxyphenylamino)-1-deoxy-D-ribulose 5-phosphate <=> Indoleglycerol phosphate + CO2 + H2O (R03508, EC 4.1.1.48). Catalysed by indole-3-glycerol phosphate synthase / phosphoribosylanthranilate isomerase: AMBAS45_06770.
5) Indoleglycerol phosphate <=> L-Tryptophan. L-Serine + Indoleglycerol phosphate <=> L-Tryptophan + D-Glyceraldehyde 3-phosphate + H2O (R02722, EC 4.2.1.20). Catalysed by tryptophan synthase alpha chain: AMBAS45_06760; tryptophan synthase beta chain: AMBAS45_06765.

Reaction sequence 3:
1) Chorismate <=> Prephenate (R01715, EC 5.4.99.5). Catalysed by chorismate mutase / prephenate dehydratase: AMBAS45_06195; chorismate mutase / prephenate dehydrogenase: tyrA (AMBAS45_06165).
2) Prephenate => Phenylpyruvate. Prephenate <=> Phenylpyruvate + H2O + CO2 (R01373, EC 4.2.1.51). Catalysed by chorismate mutase / prephenate dehydratase: AMBAS45_06195.
3) Phenylpyruvate <=> L-Phenylalanine. L-Phenylalanine + 2-Oxoglutarate <=> Phenylpyruvate + L-Glutamate (R00694, EC 2.6.1.1, 2.6.1.9). Catalysed by aspartate aminotransferase: AMBAS45_11025; histidinol-phosphate aminotransferase: AMBAS45_11495, AMBAS45_12665, AMBAS45_16200.

Reaction sequence 4:
1) Chorismate <=> Prephenate. Reaction R01715 (AMBAS45_06195, tyrA), as in step 1 of reaction sequence 3.
2) Prephenate <=> 3-(4-Hydroxyphenyl)pyruvate. Prephenate + NAD+ <=> 3-(4-Hydroxyphenyl)pyruvate + CO2 + NADH + H+ (R01728, EC 1.3.1.12). Catalysed by chorismate mutase / prephenate dehydrogenase: tyrA.
3) 3-(4-Hydroxyphenyl)pyruvate <=> L-Tyrosine. L-Tyrosine + 2-Oxoglutarate <=> 3-(4-Hydroxyphenyl)pyruvate + L-Glutamate (R00734, EC 2.6.1.1, 2.6.1.9). Catalysed by aspartate aminotransferase: AMBAS45_11025; histidinol-phosphate aminotransferase: AMBAS45_11495, AMBAS45_12665, AMBAS45_16200.

Further reactions:
L-Arogenate => L-Phenylalanine. L-Arogenate <=> L-Phenylalanine + H2O + CO2 (R00691, EC 4.2.1.51). Catalysed by chorismate mutase / prephenate dehydratase: AMBAS45_06195.
Indoleglycerol phosphate <=> Indole. Indoleglycerol phosphate <=> Indole + D-Glyceraldehyde 3-phosphate (R02340, EC 4.2.1.20). Catalysed by tryptophan synthase alpha chain: AMBAS45_06760; tryptophan synthase beta chain: AMBAS45_06765.
Indole => L-Tryptophan. L-Serine + Indole <=> L-Tryptophan + H2O (R00674, EC 4.2.1.20). Catalysed by tryptophan synthase alpha chain: AMBAS45_06760; tryptophan synthase beta chain: AMBAS45_06765.
L-Phenylalanine => L-Tyrosine. Tetrahydrobiopterin + L-Phenylalanine + Oxygen <=> Dihydrobiopterin + L-Tyrosine + H2O (R01795, EC 1.14.16.1). Catalysed by phenylalanine-4-hydroxylase: phhA (AMBAS45_05365).

Name of this pathway: Phenylalanine, tyrosine and tryptophan biosynthesis - Alteromonas macleodii Balearic Sea AD45
KEGG pathway amb00400
Class: Metabolism > Amino acid metabolism

Modules complete in this genome:
Shikimate pathway, phosphoenolpyruvate + erythrose-4P => chorismate (M00022)
Tryptophan biosynthesis, chorismate => tryptophan (M00023)
